# De Novo Triacylglycerol Biosynthesis TG(22:1(13Z)/22:5(4Z,7Z,10Z,13Z,16Z)/22:6(4Z,7Z,10Z,13Z,16Z,19Z)) (SMP0023692, PW024567)

Organism: Homo sapiens
Category: Metabolite Pathway / Metabolic

## Description
A triglyceride (TG, triacylglycerol, TAG, or triacylglyceride) is an ester derived from glycerol and three fatty acids. Triglycerides are the main constituents of body fat in humans and other animals, as well as vegetable fat. They are also present in the blood to enable the bidirectional transference of adipose fat and blood glucose from the liver, and are a major component of human skin oils. (Wikipedia) De novo biosynthesis of triglycerides is also known as the phosphatidic acid pathway, and it is mainly associated with the liver and adipose tissue. All membrane-localized enzymes are coloured dark green in the image. First, dihydroxyacetone phosphate (or glycerone phosphate) from glycolysis is used by the cytosolic enzyme glycerol-3-phosphate dehydrogenase [NAD(+)] to synthesize sn-glycerol 3-phosphate. Second, the mitochondrial outer membrane enzyme glycerol-3-phosphate acyltransferase esterifies an acyl-group to the sn-1 position of sn-glycerol 3-phosphate to form 1-acyl-sn-glycerol 3-phosphate (lysophosphatidic acid or LPA). The next three steps are localized to the endoplasmic reticulum membrane. The enzyme 1-acyl-sn-glycerol-3-phosphate acyltransferase converts LPA into phosphatidic acid (1,2-diacyl-sn-glycerol 3-phosphate) by esterifying an acyl-group to the sn-2 position of the glycerol backbone. Next, magnesium-dependent phosphatidate phosphatase catalyzes the conversion of phosphatidic acid into diacylglycerol. Last, the enzyme diacylglycerol O-acyltransferase synthesizes triacylglycerol from diacylglycerol and a fatty acyl-CoA.

## Steps
1. NADH + Dihydroxyacetone phosphate + Hydrogen Ion => NAD + Glycerol 3-phosphate; enzyme: Glycerol-3-phosphate dehydrogenase [NAD(+)], cytoplasmic (GPD1)
2. Glycerol 3-phosphate + Erucoyl-CoA => Coenzyme A + LPA(22:1(13Z)/0:0); enzyme: Glycerol-3-phosphate acyltransferase 1, mitochondrial (GPAM)
3. LPA(22:1(13Z)/0:0) + Osbondoyl-CoA => Coenzyme A + PA(22:1(13Z)/22:5(4Z,7Z,10Z,13Z,16Z)); enzyme: 1-acyl-sn-glycerol-3-phosphate acyltransferase alpha (AGPAT1)
4. Water + PA(22:1(13Z)/22:5(4Z,7Z,10Z,13Z,16Z)) => DG(22:1(13Z)/22:5(4Z,7Z,10Z,13Z,16Z)/0:0) + Phosphate; enzyme: Phosphatidate phosphatase LPIN1 (LPIN1)
5. Docosahexaenoyl-CoA + DG(22:1(13Z)/22:5(4Z,7Z,10Z,13Z,16Z)/0:0) => Coenzyme A + TG(22:1(13Z)/22:5(4Z,7Z,10Z,13Z,16Z)/22:6(4Z,7Z,10Z,13Z,16Z,19Z)); enzyme: Diacylglycerol O-acyltransferase 1 (DGAT1)

## Linked pathways
Glycolysis via Dihydroxyacetone phosphate

## Proteins
Glycerol-3-phosphate acyltransferase 1, mitochondrial (GPAM, Q9HCL2); Glycerol-3-phosphate dehydrogenase [NAD(+)], cytoplasmic (GPD1, P21695); 1-acyl-sn-glycerol-3-phosphate acyltransferase alpha (AGPAT1, Q99943); Diacylglycerol O-acyltransferase 1 (DGAT1, O75907); Phosphatidate phosphatase LPIN1 (LPIN1, Q14693)

## Metabolites
Coenzyme A; DG(22:1(13Z)/22:5(4Z,7Z,10Z,13Z,16Z)/0:0); Dihydroxyacetone phosphate; Docosahexaenoyl-CoA; Erucoyl-CoA; Glycerol 3-phosphate; Hydrogen Ion; LPA(22:1(13Z)/0:0); NAD; NADH; Osbondoyl-CoA; PA(22:1(13Z)/22:5(4Z,7Z,10Z,13Z,16Z)); Phosphate; TG(22:1(13Z)/22:5(4Z,7Z,10Z,13Z,16Z)/22:6(4Z,7Z,10Z,13Z,16Z,19Z)); Water

## References
PMID 18238778, PMID 21873652, PMID 16214399, PMID 8944226, PMID 24549054, PMID 7772607, PMID 14702039, PMID 17974005